One subsystem of Mus musculus (SchroederLabWSU/ecMMU1868-TPS), a genome-scale metabolic model of Mus musculus: 96 reactions and 41 genes.

1. Acetyl-CoA hydrolase, EC 3.1.2.1
   Acetyl Coenzyme A + Water + 2.3631 prot_A2RSC2 -> Acetate + Coenzyme A + Proton  (cytoplasm)
   Genes: Acot12
   Rhea 20289, 20290; KEGG R00227; MetaNetX MNXR95363

2. Acetyl CoA hydrolase  mitochondrial  irreversible, EC 3.1.2.1
   Acetyl Coenzyme A [mitochondrion] + Water [mitochondrion] + 2.3631 prot_A2RSC2 [cytoplasm] -> Acetate [mitochondrion] + Coenzyme A [mitochondrion] + Proton [mitochondrion]
   Genes: Acot12
   Rhea 20289, 20290; KEGG R00227; MetaNetX MNXR95363

3. Acetone monooxygenase
   Acetone + Proton + Nicotinamide Adenine Dinucleotide Phosphate - Reduced + Oxygen + 0.113145 prot_A0A1B0GSV7 -> Hydroxyacetone + Water + Nicotinamide Adenine Dinucleotide Phosphate  (cytoplasm)
   Genes: Cyp2e1
   MetaNetX MNXR95423

4. Acetol monooxygenase
   Hydroxyacetone + Proton + Nicotinamide Adenine Dinucleotide Phosphate - Reduced + Oxygen + 0.113145 prot_A0A1B0GSV7 -> 2 Water + Methylglyoxal + Nicotinamide Adenine Dinucleotide Phosphate  (cytoplasm)
   Genes: Cyp2e1
   MetaNetX MNXR95422

5. Aldose reductase, EC 1.2.1.19, 1.2.1.23, 1.2.1.49
   Water + Methylglyoxal + Nicotinamide Adenine Dinucleotide Phosphate + 0.915963 prot_standard -> 2 Proton + Nicotinamide Adenine Dinucleotide Phosphate - Reduced + Pyruvate  (cytoplasm)
   KEGG R00205; MetaNetX MNXR95787

6. D-lactate dehydrogenase (reversible), EC 1.1.1.28
   Proton + Nicotinamide Adenine Dinucleotide - Reduced + 0.00960148 prot_Q7TNG8 + Pyruvate -> (R)-Lactate + Nicotinamide Adenine Dinucleotide  (cytoplasm)
   Genes: Ldhd
   Rhea 16369, 16370; KEGG R00704; MetaNetX MNXR101037

7. (R)-Lactate:Ferricytochrome-C 2-Oxidoreductase
   2 Ferricytochrome C [mitochondrion] + (R)-Lactate [cytoplasm] + 0.00960148 prot_Q7TNG8 [cytoplasm] -> 2 Ferrocytochrome C [mitochondrion] + 2 Proton [cytoplasm] + Pyruvate [cytoplasm]
   Genes: Ldhd

8. (R)-Lactate:Ferricytochrome-C 2-Oxidoreductase
   2 Ferricytochrome C [mitochondrion] + (R)-Lactate [cytoplasm] + 0.136426 prot_Q5NCY3 [cytoplasm] -> 2 Ferrocytochrome C [mitochondrion] + 2 Proton [cytoplasm] + Pyruvate [cytoplasm]
   Genes: Cyb5d1

9. D-lactate dehydrogenase, EC 1.1.1.28
   (R)-Lactate + Nicotinamide Adenine Dinucleotide + 0.00960148 prot_Q7TNG8 -> Proton + Nicotinamide Adenine Dinucleotide - Reduced + Pyruvate  (cytoplasm)
   Genes: Ldhd
   Rhea 16369, 16370; KEGG R00704; MetaNetX MNXR101037

10. Aldose reductase (methylglyoxal), EC 1.1.1.-
   Proton + Methylglyoxal + Nicotinamide Adenine Dinucleotide Phosphate - Reduced + 2.74887 prot_Q3UJW9 -> Hydroxyacetone + Nicotinamide Adenine Dinucleotide Phosphate  (cytoplasm)
   Genes: Akr1a1
   Rhea 27986, 27987; KEGG R02528; MetaNetX MNXR95788

11. Aldose reductase (acetol)
   Hydroxyacetone + Proton + Nicotinamide Adenine Dinucleotide Phosphate - Reduced + 0.379509 prot_Q3UJW9 -> (S)-Propane-1,2-Diol + Nicotinamide Adenine Dinucleotide Phosphate  (cytoplasm)
   Genes: Akr1a1
   MetaNetX MNXR95789

12. Lacaldehyde reductase (S-propane-1,2-diol forming), EC 1.1.1.77
   (S)-Propane-1,2-Diol + Nicotinamide Adenine Dinucleotide + 2.01884 prot_A0A1D5RMB0 -> Proton + (S)-Lactaldehyde + Nicotinamide Adenine Dinucleotide - Reduced  (cytoplasm)
   Genes: Adh6b
   Rhea 15933, 15934; KEGG R02258; MetaNetX MNXR95714

13. Alcohol dehydrogenase (L-lactaldehyde), EC 1.1.1.21, 1.1.1.6, 1.1.1.78
   (S)-Lactaldehyde + Nicotinamide Adenine Dinucleotide + 0.0960832 prot_E0CXV3 -> Proton + Methylglyoxal + Nicotinamide Adenine Dinucleotide - Reduced  (cytoplasm)
   Genes: Adh1
   KEGG R02531, R10715; MetaNetX MNXR95715

14. Aldose reductase (methylglyoxal), EC 1.1.1.-
   Proton + Methylglyoxal + Nicotinamide Adenine Dinucleotide Phosphate - Reduced + 13.3315 prot_Q8CG76 -> Hydroxyacetone + Nicotinamide Adenine Dinucleotide Phosphate  (cytoplasm)
   Genes: Akr7a5
   Rhea 27986, 27987; KEGG R02528; MetaNetX MNXR95788

15. Aldose reductase (acetol)
   Hydroxyacetone + Proton + Nicotinamide Adenine Dinucleotide Phosphate - Reduced + 11.9668 prot_Q8CG76 -> (S)-Propane-1,2-Diol + Nicotinamide Adenine Dinucleotide Phosphate  (cytoplasm)
   Genes: Akr7a5
   MetaNetX MNXR95789

16. Lacaldehyde reductase (S-propane-1,2-diol forming), EC 1.1.1.77
   (S)-Propane-1,2-Diol + Nicotinamide Adenine Dinucleotide + 0.149607 prot_E0CXV3 -> Proton + (S)-Lactaldehyde + Nicotinamide Adenine Dinucleotide - Reduced  (cytoplasm)
   Genes: Adh1
   Rhea 15933, 15934; KEGG R02258; MetaNetX MNXR95714

17. Alcohol dehydrogenase (L-lactaldehyde), EC 1.1.1.21, 1.1.1.6, 1.1.1.78
   (S)-Lactaldehyde + Nicotinamide Adenine Dinucleotide + 29.922 prot_A0A087WS19 -> Proton + Methylglyoxal + Nicotinamide Adenine Dinucleotide - Reduced  (cytoplasm)
   Genes: Adhfe1
   KEGG R02531, R10715; MetaNetX MNXR95715

18. Aldose reductase (methylglyoxal), EC 1.1.1.-
   Proton + Methylglyoxal + Nicotinamide Adenine Dinucleotide Phosphate - Reduced + 23.0827 prot_P45376 -> Hydroxyacetone + Nicotinamide Adenine Dinucleotide Phosphate  (cytoplasm)
   Genes: Akr1b1
   Rhea 27986, 27987; KEGG R02528; MetaNetX MNXR95788

19. Aldose reductase (acetol)
   Hydroxyacetone + Proton + Nicotinamide Adenine Dinucleotide Phosphate - Reduced + 0.0694095 prot_P45376 -> (S)-Propane-1,2-Diol + Nicotinamide Adenine Dinucleotide Phosphate  (cytoplasm)
   Genes: Akr1b1
   MetaNetX MNXR95789

20. Lacaldehyde reductase (S-propane-1,2-diol forming), EC 1.1.1.77
   (S)-Propane-1,2-Diol + Nicotinamide Adenine Dinucleotide + 5.4916 prot_A0A0G2JDX2 -> Proton + (S)-Lactaldehyde + Nicotinamide Adenine Dinucleotide - Reduced  (cytoplasm)
   Genes: Adh5
   Rhea 15933, 15934; KEGG R02258; MetaNetX MNXR95714

21. Alcohol dehydrogenase (L-lactaldehyde), EC 1.1.1.21, 1.1.1.6, 1.1.1.78
   (S)-Lactaldehyde + Nicotinamide Adenine Dinucleotide + 0.216731 prot_Q496S1 -> Proton + Methylglyoxal + Nicotinamide Adenine Dinucleotide - Reduced  (cytoplasm)
   Genes: Adh4
   KEGG R02531, R10715; MetaNetX MNXR95715

22. D-Lactaldehyde:NADP+ 1-oxidoreductase
   Proton + Methylglyoxal + Nicotinamide Adenine Dinucleotide Phosphate - Reduced + 469.653 prot_B0R075 -> (R)-Lactaldehyde + Nicotinamide Adenine Dinucleotide Phosphate  (cytoplasm)
   Genes: Grhpr
   MetaNetX MNXR101007

23. Alcohol dehydrogenase (D-lactaldehyde)
   (R)-Lactaldehyde + Nicotinamide Adenine Dinucleotide + 0.0960832 prot_E0CXV3 -> Proton + Methylglyoxal + Nicotinamide Adenine Dinucleotide - Reduced  (cytoplasm)
   Genes: Adh1

24. Lactoylglutathione lyase, EC 4.4.1.5
   Reduced Glutathione + Methylglyoxal + 0.00706931 prot_A0A494B970 -> (R)-S-Lactoylglutathionate  (cytoplasm)
   Genes: Glo1
   Rhea 19069, 19070; KEGG R02530; MetaNetX MNXR100355

25. Hydroxyacylglutathione hydrolase, EC 3.1.2.6
   Water + (R)-S-Lactoylglutathionate + 0.4338 prot_D3YUX8 -> Reduced Glutathione + Proton + (R)-Lactate  (cytoplasm)
   Genes: Hagh
   Rhea 25245, 25246; KEGG R01736; MetaNetX MNXR100353

26. D-Lactaldehyde NAD+ oxidoreductase (glutathione-formylating)
   Reduced Glutathione + (R)-Lactaldehyde + Nicotinamide Adenine Dinucleotide + 0.328743 prot_A0A0G2JDX2 -> Proton + (R)-S-Lactoylglutathionate + Nicotinamide Adenine Dinucleotide - Reduced  (cytoplasm)
   Genes: Adh5
   KEGG R03082; MetaNetX MNXR101009

27. Hydroxyacylglutathione hydrolase, EC 3.1.2.6
   Water + (R)-S-Lactoylglutathionate + 0.374322 prot_D3YUS7 -> Reduced Glutathione + Proton + (R)-Lactate  (cytoplasm)
   Genes: Haghl
   Rhea 25245, 25246; KEGG R01736; MetaNetX MNXR100353

28. D-Lactaldehyde NAD+ oxidoreductase (glutathione-formylating) (reversible)
   Proton + (R)-S-Lactoylglutathionate + Nicotinamide Adenine Dinucleotide - Reduced + 0.201204 prot_A0A0G2JDX2 -> Reduced Glutathione + (R)-Lactaldehyde + Nicotinamide Adenine Dinucleotide  (cytoplasm)
   Genes: Adh5
   KEGG R03082; MetaNetX MNXR101009

29. Alcohol dehydrogenase (D-lactaldehyde)
   (R)-Lactaldehyde + Nicotinamide Adenine Dinucleotide + 29.922 prot_A0A087WS19 -> Proton + Methylglyoxal + Nicotinamide Adenine Dinucleotide - Reduced  (cytoplasm)
   Genes: Adhfe1

30. Alcohol dehydrogenase (D-lactaldehyde)
   (R)-Lactaldehyde + Nicotinamide Adenine Dinucleotide + 0.216731 prot_Q496S1 -> Proton + Methylglyoxal + Nicotinamide Adenine Dinucleotide - Reduced  (cytoplasm)
   Genes: Adh4

31. Alcohol dehydrogenase (D-lactaldehyde)
   (R)-Lactaldehyde + Nicotinamide Adenine Dinucleotide + 1.41114 prot_A0A1D5RMB0 -> Proton + Methylglyoxal + Nicotinamide Adenine Dinucleotide - Reduced  (cytoplasm)
   Genes: Adh6b

32. Alcohol dehydrogenase (D-lactaldehyde)
   (R)-Lactaldehyde + Nicotinamide Adenine Dinucleotide + 30.2633 prot_A0A494BB38 -> Proton + Methylglyoxal + Nicotinamide Adenine Dinucleotide - Reduced  (cytoplasm)
   Genes: Ptgr3

33. Alcohol dehydrogenase (D-lactaldehyde)
   (R)-Lactaldehyde + Nicotinamide Adenine Dinucleotide + 0.449659 prot_A0A0G2JDX2 -> Proton + Methylglyoxal + Nicotinamide Adenine Dinucleotide - Reduced  (cytoplasm)
   Genes: Adh5

34. Alcohol dehydrogenase (D-lactaldehyde)
   (R)-Lactaldehyde + Nicotinamide Adenine Dinucleotide + 0.0515736 prot_Q3UMM7 -> Proton + Methylglyoxal + Nicotinamide Adenine Dinucleotide - Reduced  (cytoplasm)
   Genes: Adh7

35. Lactaldehyde dehydrogenase, EC 1.2.1.23, 1.2.1.3
   Water + (R)-Lactaldehyde + Nicotinamide Adenine Dinucleotide + 1.26992 prot_B7ZN13 -> 2 Proton + (R)-Lactate + Nicotinamide Adenine Dinucleotide - Reduced  (cytoplasm)
   Genes: Aldh3a1
   KEGG R01735; MetaNetX MNXR101019

36. Lactaldehyde dehydrogenase, EC 1.2.1.23, 1.2.1.3
   Water + (R)-Lactaldehyde + Nicotinamide Adenine Dinucleotide + 3.24983 prot_Q3UIA4 -> 2 Proton + (R)-Lactate + Nicotinamide Adenine Dinucleotide - Reduced  (cytoplasm)
   Genes: Aldh1a3
   KEGG R01735; MetaNetX MNXR101019

37. Lactaldehyde dehydrogenase, EC 1.2.1.23, 1.2.1.3
   Water + (R)-Lactaldehyde + Nicotinamide Adenine Dinucleotide + 0.2203 prot_A7VL18 -> 2 Proton + (R)-Lactate + Nicotinamide Adenine Dinucleotide - Reduced  (cytoplasm)
   Genes: Aldh9a1
   KEGG R01735; MetaNetX MNXR101019

38. Lactaldehyde dehydrogenase, EC 1.2.1.23, 1.2.1.3
   Water + (R)-Lactaldehyde + Nicotinamide Adenine Dinucleotide + 3.27697 prot_Q62148 -> 2 Proton + (R)-Lactate + Nicotinamide Adenine Dinucleotide - Reduced  (cytoplasm)
   Genes: Aldh1a2
   KEGG R01735; MetaNetX MNXR101019

39. Lactaldehyde dehydrogenase, EC 1.2.1.23, 1.2.1.3
   Water + (R)-Lactaldehyde + Nicotinamide Adenine Dinucleotide + 3.26976 prot_B1ATI0 -> 2 Proton + (R)-Lactate + Nicotinamide Adenine Dinucleotide - Reduced  (cytoplasm)
   Genes: Aldh3a2
   KEGG R01735; MetaNetX MNXR101019

40. Lactaldehyde dehydrogenase, EC 1.2.1.23, 1.2.1.3
   Water + (R)-Lactaldehyde + Nicotinamide Adenine Dinucleotide + 0.292883 prot_A0A087WS45 -> 2 Proton + (R)-Lactate + Nicotinamide Adenine Dinucleotide - Reduced  (cytoplasm)
   Genes: Aldh3b3
   KEGG R01735; MetaNetX MNXR101019

41. Lactaldehyde dehydrogenase, EC 1.2.1.23, 1.2.1.3
   Water + (R)-Lactaldehyde + Nicotinamide Adenine Dinucleotide + 0.218037 prot_E9Q3E1 -> 2 Proton + (R)-Lactate + Nicotinamide Adenine Dinucleotide - Reduced  (cytoplasm)
   Genes: Aldh3b2
   KEGG R01735; MetaNetX MNXR101019

42. Lactaldehyde dehydrogenase, EC 1.2.1.23, 1.2.1.3
   Water + (R)-Lactaldehyde + Nicotinamide Adenine Dinucleotide + 1.53789 prot_Q3TX25 -> 2 Proton + (R)-Lactate + Nicotinamide Adenine Dinucleotide - Reduced  (cytoplasm)
   Genes: Aldh3b1
   KEGG R01735; MetaNetX MNXR101019

43. Lactaldehyde dehydrogenase, EC 1.2.1.23, 1.2.1.3
   Water + (R)-Lactaldehyde + Nicotinamide Adenine Dinucleotide + 3.15208 prot_P24549 -> 2 Proton + (R)-Lactate + Nicotinamide Adenine Dinucleotide - Reduced  (cytoplasm)
   Genes: Aldh1a1
   KEGG R01735; MetaNetX MNXR101019

44. Lactaldehyde dehydrogenase, EC 1.2.1.23, 1.2.1.3
   Water + (R)-Lactaldehyde + Nicotinamide Adenine Dinucleotide + 0.0135648 prot_E9Q1G1 -> 2 Proton + (R)-Lactate + Nicotinamide Adenine Dinucleotide - Reduced  (cytoplasm)
   Genes: Aldh7a1
   KEGG R01735; MetaNetX MNXR101019

45. Propane-1,2-diol:NADP+ 1-oxidoreductase
   Proton + (R)-Lactaldehyde + Nicotinamide Adenine Dinucleotide Phosphate - Reduced + 4.70792 prot_Q8CG76 -> (R)-Propane-1,2-Diol + Nicotinamide Adenine Dinucleotide Phosphate  (cytoplasm)
   Genes: Akr7a5
   MetaNetX MNXR103108

46. Alcohol dehydrogenase (D-1,2-propanediol), EC 1.1.1.77
   (R)-Propane-1,2-Diol + Nicotinamide Adenine Dinucleotide + 0.216731 prot_Q496S1 -> Proton + (R)-Lactaldehyde + Nicotinamide Adenine Dinucleotide - Reduced  (cytoplasm)
   Genes: Adh4
   Rhea 23872, 23873; KEGG R03080; MetaNetX MNXR95713

47. Propane-1,2-diol:NADP+ 1-oxidoreductase
   Proton + (R)-Lactaldehyde + Nicotinamide Adenine Dinucleotide Phosphate - Reduced + 0.0694095 prot_P45376 -> (R)-Propane-1,2-Diol + Nicotinamide Adenine Dinucleotide Phosphate  (cytoplasm)
   Genes: Akr1b1
   MetaNetX MNXR103108

48. Alcohol dehydrogenase (D-1,2-propanediol), EC 1.1.1.77
   (R)-Propane-1,2-Diol + Nicotinamide Adenine Dinucleotide + 30.2633 prot_A0A494BB38 -> Proton + (R)-Lactaldehyde + Nicotinamide Adenine Dinucleotide - Reduced  (cytoplasm)
   Genes: Ptgr3
   Rhea 23872, 23873; KEGG R03080; MetaNetX MNXR95713

49. Propane-1,2-diol:NADP+ 1-oxidoreductase
   Proton + (R)-Lactaldehyde + Nicotinamide Adenine Dinucleotide Phosphate - Reduced + 0.379509 prot_Q3UJW9 -> (R)-Propane-1,2-Diol + Nicotinamide Adenine Dinucleotide Phosphate  (cytoplasm)
   Genes: Akr1a1
   MetaNetX MNXR103108

50. Alcohol dehydrogenase (D-1,2-propanediol), EC 1.1.1.77
   (R)-Propane-1,2-Diol + Nicotinamide Adenine Dinucleotide + 0.149607 prot_E0CXV3 -> Proton + (R)-Lactaldehyde + Nicotinamide Adenine Dinucleotide - Reduced  (cytoplasm)
   Genes: Adh1
   Rhea 23872, 23873; KEGG R03080; MetaNetX MNXR95713

51. Alcohol dehydrogenase (D-1,2-propanediol), EC 1.1.1.77
   (R)-Propane-1,2-Diol + Nicotinamide Adenine Dinucleotide + 5.4916 prot_A0A0G2JDX2 -> Proton + (R)-Lactaldehyde + Nicotinamide Adenine Dinucleotide - Reduced  (cytoplasm)
   Genes: Adh5
   Rhea 23872, 23873; KEGG R03080; MetaNetX MNXR95713

52. Alcohol dehydrogenase (D-1,2-propanediol), EC 1.1.1.77
   (R)-Propane-1,2-Diol + Nicotinamide Adenine Dinucleotide + 0.0515736 prot_Q3UMM7 -> Proton + (R)-Lactaldehyde + Nicotinamide Adenine Dinucleotide - Reduced  (cytoplasm)
   Genes: Adh7
   Rhea 23872, 23873; KEGG R03080; MetaNetX MNXR95713

53. Alcohol dehydrogenase (D-1,2-propanediol), EC 1.1.1.77
   (R)-Propane-1,2-Diol + Nicotinamide Adenine Dinucleotide + 2.01884 prot_A0A1D5RMB0 -> Proton + (R)-Lactaldehyde + Nicotinamide Adenine Dinucleotide - Reduced  (cytoplasm)
   Genes: Adh6b
   Rhea 23872, 23873; KEGG R03080; MetaNetX MNXR95713

54. Alcohol dehydrogenase (D-1,2-propanediol), EC 1.1.1.77
   (R)-Propane-1,2-Diol + Nicotinamide Adenine Dinucleotide + 29.922 prot_A0A087WS19 -> Proton + (R)-Lactaldehyde + Nicotinamide Adenine Dinucleotide - Reduced  (cytoplasm)
   Genes: Adhfe1
   Rhea 23872, 23873; KEGG R03080; MetaNetX MNXR95713

55. Alcohol dehydrogenase (L-lactaldehyde), EC 1.1.1.21, 1.1.1.6, 1.1.1.78
   (S)-Lactaldehyde + Nicotinamide Adenine Dinucleotide + 1.41114 prot_A0A1D5RMB0 -> Proton + Methylglyoxal + Nicotinamide Adenine Dinucleotide - Reduced  (cytoplasm)
   Genes: Adh6b
   KEGG R02531, R10715; MetaNetX MNXR95715

56. Alcohol dehydrogenase (L-lactaldehyde), EC 1.1.1.21, 1.1.1.6, 1.1.1.78
   (S)-Lactaldehyde + Nicotinamide Adenine Dinucleotide + 30.2633 prot_A0A494BB38 -> Proton + Methylglyoxal + Nicotinamide Adenine Dinucleotide - Reduced  (cytoplasm)
   Genes: Ptgr3
   KEGG R02531, R10715; MetaNetX MNXR95715

57. Alcohol dehydrogenase (L-lactaldehyde), EC 1.1.1.21, 1.1.1.6, 1.1.1.78
   (S)-Lactaldehyde + Nicotinamide Adenine Dinucleotide + 0.449659 prot_A0A0G2JDX2 -> Proton + Methylglyoxal + Nicotinamide Adenine Dinucleotide - Reduced  (cytoplasm)
   Genes: Adh5
   KEGG R02531, R10715; MetaNetX MNXR95715

58. Alcohol dehydrogenase (L-lactaldehyde), EC 1.1.1.21, 1.1.1.6, 1.1.1.78
   (S)-Lactaldehyde + Nicotinamide Adenine Dinucleotide + 0.0515736 prot_Q3UMM7 -> Proton + Methylglyoxal + Nicotinamide Adenine Dinucleotide - Reduced  (cytoplasm)
   Genes: Adh7
   KEGG R02531, R10715; MetaNetX MNXR95715

59. Propane-1, 2-Diol:NAD+ 1-Oxidoreductase
   Proton + (S)-Lactaldehyde + Nicotinamide Adenine Dinucleotide Phosphate - Reduced + 0.0694095 prot_P45376 -> (R)-Propane-1,2-Diol + Nicotinamide Adenine Dinucleotide Phosphate  (cytoplasm)
   Genes: Akr1b1

60. Propane-1, 2-Diol:NAD+ 1-Oxidoreductase
   Proton + (S)-Lactaldehyde + Nicotinamide Adenine Dinucleotide Phosphate - Reduced + 0.0701651 prot_P45377 -> (R)-Propane-1,2-Diol + Nicotinamide Adenine Dinucleotide Phosphate  (cytoplasm)
   Genes: Akr1b8

61. Lactaldehyde dehydrogenase, EC 1.2.1.22
   Water + (S)-Lactaldehyde + Nicotinamide Adenine Dinucleotide + 1.26992 prot_B7ZN13 -> 2 Proton + (S)-Lactate + Nicotinamide Adenine Dinucleotide - Reduced  (cytoplasm)
   Genes: Aldh3a1
   Rhea 14277, 14278; KEGG R01446; MetaNetX MNXR101018

62. L-Lactate dehydrogenase, cytosolic/mitochondrial
   2 Ferricytochrome C [mitochondrion] + (S)-Lactate [cytoplasm] + 0.974469 prot_Q5NCY3 [cytoplasm] -> 2 Ferrocytochrome C [mitochondrion] + 2 Proton [cytoplasm] + Pyruvate [cytoplasm]
   Genes: Cyb5d1
   MetaNetX MNXR138562

63. Lactaldehyde dehydrogenase, EC 1.2.1.22
   Water + (S)-Lactaldehyde + Nicotinamide Adenine Dinucleotide + 3.24983 prot_Q3UIA4 -> 2 Proton + (S)-Lactate + Nicotinamide Adenine Dinucleotide - Reduced  (cytoplasm)
   Genes: Aldh1a3
   Rhea 14277, 14278; KEGG R01446; MetaNetX MNXR101018

64. Lactaldehyde dehydrogenase, EC 1.2.1.22
   Water + (S)-Lactaldehyde + Nicotinamide Adenine Dinucleotide + 0.2203 prot_A7VL18 -> 2 Proton + (S)-Lactate + Nicotinamide Adenine Dinucleotide - Reduced  (cytoplasm)
   Genes: Aldh9a1
   Rhea 14277, 14278; KEGG R01446; MetaNetX MNXR101018

65. Lactaldehyde dehydrogenase, EC 1.2.1.22
   Water + (S)-Lactaldehyde + Nicotinamide Adenine Dinucleotide + 3.27697 prot_Q62148 -> 2 Proton + (S)-Lactate + Nicotinamide Adenine Dinucleotide - Reduced  (cytoplasm)
   Genes: Aldh1a2
   Rhea 14277, 14278; KEGG R01446; MetaNetX MNXR101018

66. Lactaldehyde dehydrogenase, EC 1.2.1.22
   Water + (S)-Lactaldehyde + Nicotinamide Adenine Dinucleotide + 3.26976 prot_B1ATI0 -> 2 Proton + (S)-Lactate + Nicotinamide Adenine Dinucleotide - Reduced  (cytoplasm)
   Genes: Aldh3a2
   Rhea 14277, 14278; KEGG R01446; MetaNetX MNXR101018

67. Lactaldehyde dehydrogenase, EC 1.2.1.22
   Water + (S)-Lactaldehyde + Nicotinamide Adenine Dinucleotide + 0.292883 prot_A0A087WS45 -> 2 Proton + (S)-Lactate + Nicotinamide Adenine Dinucleotide - Reduced  (cytoplasm)
   Genes: Aldh3b3
   Rhea 14277, 14278; KEGG R01446; MetaNetX MNXR101018

68. Lactaldehyde dehydrogenase, EC 1.2.1.22
   Water + (S)-Lactaldehyde + Nicotinamide Adenine Dinucleotide + 0.218037 prot_E9Q3E1 -> 2 Proton + (S)-Lactate + Nicotinamide Adenine Dinucleotide - Reduced  (cytoplasm)
   Genes: Aldh3b2
   Rhea 14277, 14278; KEGG R01446; MetaNetX MNXR101018

69. Lactaldehyde dehydrogenase, EC 1.2.1.22
   Water + (S)-Lactaldehyde + Nicotinamide Adenine Dinucleotide + 1.53789 prot_Q3TX25 -> 2 Proton + (S)-Lactate + Nicotinamide Adenine Dinucleotide - Reduced  (cytoplasm)
   Genes: Aldh3b1
   Rhea 14277, 14278; KEGG R01446; MetaNetX MNXR101018

70. Lactaldehyde dehydrogenase, EC 1.2.1.22
   Water + (S)-Lactaldehyde + Nicotinamide Adenine Dinucleotide + 3.15208 prot_P24549 -> 2 Proton + (S)-Lactate + Nicotinamide Adenine Dinucleotide - Reduced  (cytoplasm)
   Genes: Aldh1a1
   Rhea 14277, 14278; KEGG R01446; MetaNetX MNXR101018

71. Lactaldehyde dehydrogenase, EC 1.2.1.22
   Water + (S)-Lactaldehyde + Nicotinamide Adenine Dinucleotide + 0.0135648 prot_E9Q1G1 -> 2 Proton + (S)-Lactate + Nicotinamide Adenine Dinucleotide - Reduced  (cytoplasm)
   Genes: Aldh7a1
   Rhea 14277, 14278; KEGG R01446; MetaNetX MNXR101018

72. Lacaldehyde reductase (S-propane-1,2-diol forming), EC 1.1.1.77
   (S)-Propane-1,2-Diol + Nicotinamide Adenine Dinucleotide + 30.2633 prot_A0A494BB38 -> Proton + (S)-Lactaldehyde + Nicotinamide Adenine Dinucleotide - Reduced  (cytoplasm)
   Genes: Ptgr3
   Rhea 15933, 15934; KEGG R02258; MetaNetX MNXR95714

73. Lacaldehyde reductase (S-propane-1,2-diol forming), EC 1.1.1.77
   (S)-Propane-1,2-Diol + Nicotinamide Adenine Dinucleotide + 29.922 prot_A0A087WS19 -> Proton + (S)-Lactaldehyde + Nicotinamide Adenine Dinucleotide - Reduced  (cytoplasm)
   Genes: Adhfe1
   Rhea 15933, 15934; KEGG R02258; MetaNetX MNXR95714

74. Lacaldehyde reductase (S-propane-1,2-diol forming), EC 1.1.1.77
   (S)-Propane-1,2-Diol + Nicotinamide Adenine Dinucleotide + 0.216731 prot_Q496S1 -> Proton + (S)-Lactaldehyde + Nicotinamide Adenine Dinucleotide - Reduced  (cytoplasm)
   Genes: Adh4
   Rhea 15933, 15934; KEGG R02258; MetaNetX MNXR95714

75. Lacaldehyde reductase (S-propane-1,2-diol forming), EC 1.1.1.77
   (S)-Propane-1,2-Diol + Nicotinamide Adenine Dinucleotide + 0.0515736 prot_Q3UMM7 -> Proton + (S)-Lactaldehyde + Nicotinamide Adenine Dinucleotide - Reduced  (cytoplasm)
   Genes: Adh7
   Rhea 15933, 15934; KEGG R02258; MetaNetX MNXR95714

76. Hydroxyacylglutathione hydrolase  mitochondrial, EC 3.1.2.6
   Water [mitochondrion] + (R)-S-Lactoylglutathionate [mitochondrion] + 0.4338 prot_D3YUX8 [cytoplasm] -> Reduced Glutathione [mitochondrion] + Proton [mitochondrion] + (R)-Lactate [mitochondrion]
   Genes: Hagh
   Rhea 25245, 25246; KEGG R01736; MetaNetX MNXR100353

77. Lactaldehyde dehydrogenase, mitochondrial, EC 1.2.1.22
   Water [mitochondrion] + (S)-Lactaldehyde [mitochondrion] + Nicotinamide Adenine Dinucleotide [mitochondrion] + 1.146 prot_A0A1Y7VJ32 [cytoplasm] -> 2 Proton [mitochondrion] + (S)-Lactate [mitochondrion] + Nicotinamide Adenine Dinucleotide - Reduced [mitochondrion]
   Genes: Aldh6a1
   Rhea 14277, 14278; KEGG R01446; MetaNetX MNXR101018

78. L-lactate dehydrogenase, mitochondria, EC 1.1.1.27
   (S)-Lactate [mitochondrion] + Nicotinamide Adenine Dinucleotide [mitochondrion] + 0.094406 prot_A0A1B0GQX5 [cytoplasm] -> Proton [mitochondrion] + Nicotinamide Adenine Dinucleotide - Reduced [mitochondrion] + Pyruvate [mitochondrion]
   Genes: Ldha
   Rhea 23444, 23445; KEGG R00703; MetaNetX MNXR101040

79. L-lactate dehydrogenase, mitochondria (reversible), EC 1.1.1.27
   Proton [mitochondrion] + Nicotinamide Adenine Dinucleotide - Reduced [mitochondrion] + 0.0221931 prot_A0A1B0GQX5 [cytoplasm] + Pyruvate [mitochondrion] -> (S)-Lactate [mitochondrion] + Nicotinamide Adenine Dinucleotide [mitochondrion]
   Genes: Ldha
   Rhea 23444, 23445; KEGG R00703; MetaNetX MNXR101040

80. L-lactate dehydrogenase, mitochondria, EC 1.1.1.27
   (S)-Lactate [mitochondrion] + Nicotinamide Adenine Dinucleotide [mitochondrion] + 0.0903889 prot_A0A0N4SVV8 [cytoplasm] -> Proton [mitochondrion] + Nicotinamide Adenine Dinucleotide - Reduced [mitochondrion] + Pyruvate [mitochondrion]
   Genes: Ldhb
   Rhea 23444, 23445; KEGG R00703; MetaNetX MNXR101040

81. L-lactate dehydrogenase, mitochondria (reversible), EC 1.1.1.27
   Proton [mitochondrion] + Nicotinamide Adenine Dinucleotide - Reduced [mitochondrion] + 0.0212487 prot_A0A0N4SVV8 [cytoplasm] + Pyruvate [mitochondrion] -> (S)-Lactate [mitochondrion] + Nicotinamide Adenine Dinucleotide [mitochondrion]
   Genes: Ldhb
   Rhea 23444, 23445; KEGG R00703; MetaNetX MNXR101040

82. L-lactate dehydrogenase, mitochondria, EC 1.1.1.27
   (S)-Lactate [mitochondrion] + Nicotinamide Adenine Dinucleotide [mitochondrion] + 0.00960148 prot_Q7TNG8 [cytoplasm] -> Proton [mitochondrion] + Nicotinamide Adenine Dinucleotide - Reduced [mitochondrion] + Pyruvate [mitochondrion]
   Genes: Ldhd
   Rhea 23444, 23445; KEGG R00703; MetaNetX MNXR101040

83. L-lactate dehydrogenase, mitochondria (reversible), EC 1.1.1.27
   Proton [mitochondrion] + Nicotinamide Adenine Dinucleotide - Reduced [mitochondrion] + 0.00960148 prot_Q7TNG8 [cytoplasm] + Pyruvate [mitochondrion] -> (S)-Lactate [mitochondrion] + Nicotinamide Adenine Dinucleotide [mitochondrion]
   Genes: Ldhd
   Rhea 23444, 23445; KEGG R00703; MetaNetX MNXR101040

84. Pyruvate carboxylase, EC 6.4.1.1
   Adenosine Triphosphate [mitochondrion] + Bicarbonate [mitochondrion] + 0.884554 prot_A0A286YCC5 [cytoplasm] + Pyruvate [mitochondrion] -> Adenosine Diphosphate [mitochondrion] + Proton [mitochondrion] + Oxaloacetate [mitochondrion] + Orthophosphate [mitochondrion]
   Genes: Pcx
   Rhea 20844, 20845; KEGG R00344; MetaNetX MNXR102391

85. Lactaldehyde dehydrogenase, mitochondrial, EC 1.2.1.22
   Water [mitochondrion] + (S)-Lactaldehyde [mitochondrion] + Nicotinamide Adenine Dinucleotide [mitochondrion] + 0.225314 prot_B2RS41 [cytoplasm] -> 2 Proton [mitochondrion] + (S)-Lactate [mitochondrion] + Nicotinamide Adenine Dinucleotide - Reduced [mitochondrion]
   Genes: Aldh5a1
   Rhea 14277, 14278; KEGG R01446; MetaNetX MNXR101018

86. Lactaldehyde dehydrogenase, mitochondrial, EC 1.2.1.22
   Water [mitochondrion] + (S)-Lactaldehyde [mitochondrion] + Nicotinamide Adenine Dinucleotide [mitochondrion] + 0.275961 prot_Q6P9Q7 [cytoplasm] -> 2 Proton [mitochondrion] + (S)-Lactate [mitochondrion] + Nicotinamide Adenine Dinucleotide - Reduced [mitochondrion]
   Genes: Aldh4a1
   Rhea 14277, 14278; KEGG R01446; MetaNetX MNXR101018

87. Lactaldehyde dehydrogenase, mitochondrial, EC 1.2.1.22
   Water [mitochondrion] + (S)-Lactaldehyde [mitochondrion] + Nicotinamide Adenine Dinucleotide [mitochondrion] + 2.28745 prot_D3Z0B4 [cytoplasm] -> 2 Proton [mitochondrion] + (S)-Lactate [mitochondrion] + Nicotinamide Adenine Dinucleotide - Reduced [mitochondrion]
   Genes: Aldh18a1
   Rhea 14277, 14278; KEGG R01446; MetaNetX MNXR101018

88. Lactaldehyde dehydrogenase, mitochondrial, EC 1.2.1.22
   Water [mitochondrion] + (S)-Lactaldehyde [mitochondrion] + Nicotinamide Adenine Dinucleotide [mitochondrion] + 0.223668 prot_A0A0G2JF60 [cytoplasm] -> 2 Proton [mitochondrion] + (S)-Lactate [mitochondrion] + Nicotinamide Adenine Dinucleotide - Reduced [mitochondrion]
   Genes: Aldh2
   Rhea 14277, 14278; KEGG R01446; MetaNetX MNXR101018

89. Lactaldehyde dehydrogenase, mitochondrial, EC 1.2.1.22
   Water [mitochondrion] + (S)-Lactaldehyde [mitochondrion] + Nicotinamide Adenine Dinucleotide [mitochondrion] + 0.236844 prot_Q9CZS1 [cytoplasm] -> 2 Proton [mitochondrion] + (S)-Lactate [mitochondrion] + Nicotinamide Adenine Dinucleotide - Reduced [mitochondrion]
   Genes: Aldh1b1
   Rhea 14277, 14278; KEGG R01446; MetaNetX MNXR101018

90. Malic enzyme  NAD   mitochondrial, EC 1.1.1.38, 1.1.1.39
   (S)-Malate [mitochondrion] + Nicotinamide Adenine Dinucleotide [mitochondrion] + 0.450256 prot_Q3TSD4 [cytoplasm] -> Carbon Dioxide [mitochondrion] + Nicotinamide Adenine Dinucleotide - Reduced [mitochondrion] + Pyruvate [mitochondrion]
   Genes: Me2
   Rhea 12653, 12654; KEGG R00214; MetaNetX MNXR101446

91. Malic enzyme (NADP), EC 1.1.1.40
   (S)-Malate + Nicotinamide Adenine Dinucleotide Phosphate + 0.709691 prot_Q61829 -> Carbon Dioxide + Nicotinamide Adenine Dinucleotide Phosphate - Reduced + Pyruvate  (cytoplasm)
   Genes: Me1
   Rhea 18253, 18254; KEGG R00216; MetaNetX MNXR101443

92. Malic enzyme  NADP   mitochondrial, EC 1.1.1.40
   (S)-Malate [mitochondrion] + Nicotinamide Adenine Dinucleotide Phosphate [mitochondrion] + 0.560689 prot_Q3TSD4 [cytoplasm] -> Carbon Dioxide [mitochondrion] + Nicotinamide Adenine Dinucleotide Phosphate - Reduced [mitochondrion] + Pyruvate [mitochondrion]
   Genes: Me2
   Rhea 18253, 18254; KEGG R00216; MetaNetX MNXR101443

93. Malic enzyme  NADP   mitochondrial, EC 1.1.1.40
   (S)-Malate [mitochondrion] + Nicotinamide Adenine Dinucleotide Phosphate [mitochondrion] + 0.021045 prot_A0A140LHQ4 [cytoplasm] -> Carbon Dioxide [mitochondrion] + Nicotinamide Adenine Dinucleotide Phosphate - Reduced [mitochondrion] + Pyruvate [mitochondrion]
   Genes: Me3
   Rhea 18253, 18254; KEGG R00216; MetaNetX MNXR101443

94. Methylglyoxal synthase, EC 4.2.3.3
   Dihydroxyacetone Phosphate + 0.915963 prot_standard -> Methylglyoxal + Orthophosphate  (cytoplasm)
   Rhea 17937, 17938; KEGG R01016; MetaNetX MNXR101551

95. Methyglyoxylate synthase 2 (from g3p)
   Glyceraldehyde 3-Phosphate + 0.915963 prot_standard -> Methylglyoxal + Orthophosphate  (cytoplasm)
   MetaNetX MNXR101552

96. Transport reaction
   Deoxyuridine-5'-Monophosphate [mitochondrion] -> Deoxyuridine-5'-Monophosphate [cytoplasm]
   MetaNetX MNXR97813

Genes: Acot12, Cyp2e1, Adh4, Ptgr3, Adh1, Adh5, Adh7, Adh6b, Adhfe1, Akr1a1, Akr7a5, Akr1b1, Hagh, Haghl, Akr1b8, Ldhd, Cyb5d1, Grhpr, Aldh3a1, Aldh1a3, Aldh9a1, Aldh1a2, Aldh3a2, Aldh3b3, Aldh3b2, Aldh3b1, Aldh1a1, Aldh7a1, Aldh6a1, Aldh5a1, Aldh4a1, Aldh18a1, Aldh2, Aldh1b1, Ldha, Ldhb, Glo1, Me2, Me1, Me3, Pcx

Subsystem: Pyruvate metabolism